One subsystem of AGORA2 Streptococcus mitis SK569, a genome-scale metabolic model of Streptococcus mitis SK569, version 2.01: 5 reactions and 3 genes.

1. Hexaprenyl-pyrophosphate-synthase, EC 2.5.1.83
   Farnesyl diphosphate + 3 Isopentenyl diphosphate -> all-trans-Hexaprenyl diphosphate + 3 Diphosphate  (cytosol)

2. trans-hexaprenyltranstransferase, EC 2.5.1.30
   all-trans-Hexaprenyl diphosphate + Isopentenyl diphosphate -> all-trans-Heptaprenyl diphosphate + Diphosphate  (cytosol)

3. all-trans-Heptaprenyltransferase, EC 2.5.1.90
   all-trans-Heptaprenyl diphosphate + Isopentenyl diphosphate -> all-trans-Octaprenyl diphosphate + Diphosphate  (cytosol)

4. dimethylallyl-diphosphate:leachianone-G 2-dimethylallyltransferase
   Dimethylallyl diphosphate + Leachianone G <-> Diphosphate + Sophoraflavanone G  (cytosol)
   Genes: HMPREF9959_RS09075

5. 2-C-methyl-D-erythritol 4-phosphate cytidylyltransferase, EC 2.7.7.60
   2-C-methyl-D-erythritol 4-phosphate + CTP + H+ -> 4-(cytidine 5-diphospho)-2-C-methyl-D-erythritol + Diphosphate  (cytosol)
   Genes: WP_000638526.1 or HMPREF9959_RS09870

Subsystem: Terpenoid backbone biosynthesis